Unassigned in Escherichia coli KTE76
Subsystem of AGORA2 Escherichia coli KTE76, a genome-scale metabolic model of Escherichia coli KTE76, version 2.01. It holds 5 reactions and 7 genes.

reaction | equation | compartment | EC | gene rule | PMID
Propanoate:CoA ligase (AMP-forming) irreversible | ATP + H+ + Propionate → Propinol adenylate + Diphosphate | cytosol | - | WP_001550433.1 or A1UO_RS03375 | -
Propinol Adenylate:Coa Ligase (AMP-Forming) Ec:6.2.1.17 Ec:6.2.1.1 | Propinol adenylate + CoA ⇌ AMP + H+ + Propanoyl-CoA | cytosol | 6.2.1.17 | WP_001550433.1 or A1UO_RS03375 | -
ATP:(R)-Glycerate 3-Phosphotransferase Ec:2.7.1.31 | ATP + D-glycerate → 3-Phospho-D-glycerate + ADP + H+ | cytosol | 2.7.1.31 | A1UO_RS22165 or (WP_001551163.1 or A1UO_RS12280 or A1UO_RS16285) | -
Isocitrate:NADP+ Oxidoreductase (Decarboxylating) Ec:1.1.1.42 | Isocitrate + NADP+ ⇌ oxalatosuccinate(3-) + H+ + NADPH | cytosol | 1.1.1.42 | A1UO_RS18650 | -
Oxalosuccinate:NADP+ Oxidoreductase (Decarboxylating) Ec:1.1.1.42 | oxalatosuccinate(3-) + H+ → 2-Oxoglutarate + CO2 | cytosol | 1.1.1.42 | A1UO_RS18650 | -

Genes: A1UO_RS18650, WP_001550433.1, A1UO_RS03375, A1UO_RS22165, WP_001551163.1, A1UO_RS12280, A1UO_RS16285